# Biosynthesis of cofactors - Rhodopseudomonas palustris CGA009 (part 2 of 2)
KEGG pathway rpa01240
Organism: Rhodopseudomonas palustris CGA009 (Prokaryotes > Bacteria > Alphaproteobacteria > Rhodopseudomonas)
Derived from the reference map by orthology, which does not show that the pathway is active here.

[Riboflavin biosynthesis, plants and bacteria, GTP => riboflavin/FMN/FAD (module M00125, partly present)]
(4) 5-Amino-6-(5'-phospho-D-ribitylamino)uracil => 5-Amino-6-(1-D-ribitylamino)uracil. Reaction R07280. No gene is listed for this step.
(5) New starting compound: D-Ribulose 5-phosphate => L-3,4-Dihydroxybutan-2-one 4-phosphate. D-Ribulose 5-phosphate <=> L-3,4-Dihydroxybutan-2-one 4-phosphate + Formate (R07281, EC 4.1.99.12). Catalysed by 3,4-dihydroxy 2-butanone 4-phosphate synthase / GTP cyclohydrolase II: ribB.
(6) 5-Amino-6-(1-D-ribitylamino)uracil + L-3,4-Dihydroxybutan-2-one 4-phosphate => 6,7-Dimethyl-8-(D-ribityl)lumazine. 5-Amino-6-(1-D-ribitylamino)uracil + L-3,4-Dihydroxybutan-2-one 4-phosphate <=> 6,7-Dimethyl-8-(D-ribityl)lumazine + 2 H2O + Orthophosphate (R04457, EC 2.5.1.78). Catalysed by 6,7-dimethyl-8-ribityllumazine synthase: ribH (TX73_014135), TX73_022615.
(7) 6,7-Dimethyl-8-(D-ribityl)lumazine => Riboflavin. 2 6,7-Dimethyl-8-(D-ribityl)lumazine <=> Riboflavin + 5-Amino-6-(1-D-ribitylamino)uracil (R00066, EC 2.5.1.9). Catalysed by riboflavin synthase: TX73_014130.
(8) Riboflavin => FMN. ATP + Riboflavin <=> ADP + FMN (R00549, EC 2.7.1.26). Catalysed by riboflavin kinase / FMN adenylyltransferase: TX73_022700.
(9) FMN => FAD. ATP + FMN <=> Diphosphate + FAD (R00161, EC 2.7.7.2). Catalysed by riboflavin kinase / FMN adenylyltransferase: TX73_022700.

[Pimeloyl-ACP biosynthesis, BioC-BioH pathway, malonyl-ACP => pimeloyl-ACP (module M00572, partly present)]
(1) Malonyl-[acyl-carrier protein] => Malonyl-[acp] methyl ester. Reaction R09543. No gene is listed for this step.
(2) Malonyl-[acp] methyl ester => 3-Ketoglutaryl-[acp] methyl ester. Malonyl-[acp] methyl ester + Malonyl-[acyl-carrier protein] <=> 3-Ketoglutaryl-[acp] methyl ester + CO2 + Acyl-carrier protein (R10115, EC 2.3.1.179, 2.3.1.41). Catalysed by 3-oxoacyl-[acyl-carrier-protein] synthase I: fabB (TX73_002215); 3-oxoacyl-[acyl-carrier-protein] synthase II: TX73_010405, TX73_010410, fabF (TX73_015890).
(3) 3-Ketoglutaryl-[acp] methyl ester => 3-Hydroxyglutaryl-[acp] methyl ester. 3-Ketoglutaryl-[acp] methyl ester + NADPH + H+ <=> 3-Hydroxyglutaryl-[acp] methyl ester + NADP+ (R10116, EC 1.1.1.100). Catalysed by 3-oxoacyl-[acyl-carrier protein] reductase: TX73_004610, TX73_004615, TX73_008650, TX73_011140, fabG (TX73_015900), TX73_017080, TX73_023875, TX73_024180.
(4) 3-Hydroxyglutaryl-[acp] methyl ester => Enoylglutaryl-[acp] methyl ester. 3-Hydroxyglutaryl-[acp] methyl ester <=> Enoylglutaryl-[acp] methyl ester + H2O (R10117, EC 4.2.1.59). Catalysed by 3-hydroxyacyl-[acyl-carrier-protein] dehydratase: TX73_010415, fabZ (TX73_015090).
(5) Enoylglutaryl-[acp] methyl ester => Glutaryl-[acp] methyl ester. Enoylglutaryl-[acp] methyl ester + NADPH + H+ <=> Glutaryl-[acp] methyl ester + NADP+ (R10118, EC 1.3.1.10). Catalysed by enoyl-[acyl-carrier protein] reductase I: fabI (TX73_002220), fabI (TX73_006160), fabI (TX73_023730).
(6) Glutaryl-[acp] methyl ester => 3-Ketopimeloyl-[acp] methyl ester. Glutaryl-[acp] methyl ester + Malonyl-[acyl-carrier protein] <=> 3-Ketopimeloyl-[acp] methyl ester + CO2 + Acyl-carrier protein (R10119, EC 2.3.1.179, 2.3.1.41). Catalysed by 3-oxoacyl-[acyl-carrier-protein] synthase I: fabB; 3-oxoacyl-[acyl-carrier-protein] synthase II: TX73_010405, TX73_010410, fabF.
(7) 3-Ketopimeloyl-[acp] methyl ester => 3-Hydroxypimeloyl-[acp] methyl ester. 3-Ketopimeloyl-[acp] methyl ester + NADPH + H+ <=> 3-Hydroxypimeloyl-[acp] methyl ester + NADP+ (R10120, EC 1.1.1.100). Catalysed by 3-oxoacyl-[acyl-carrier protein] reductase: TX73_004610, TX73_004615, TX73_008650, TX73_011140, fabG, TX73_017080, TX73_023875, TX73_024180.
(8) 3-Hydroxypimeloyl-[acp] methyl ester => Enoylpimeloyl-[acp] methyl ester. 3-Hydroxypimeloyl-[acp] methyl ester <=> Enoylpimeloyl-[acp] methyl ester + H2O (R10121, EC 4.2.1.59). Catalysed by 3-hydroxyacyl-[acyl-carrier-protein] dehydratase: TX73_010415, fabZ.
(9) Enoylpimeloyl-[acp] methyl ester => Pimeloyl-[acyl-carrier protein] methyl ester. Enoylpimeloyl-[acp] methyl ester + NADPH + H+ <=> Pimeloyl-[acyl-carrier protein] methyl ester + NADP+ (R10122, EC 1.3.1.10). Catalysed by enoyl-[acyl-carrier protein] reductase I: fabI.
(10) Pimeloyl-[acyl-carrier protein] methyl ester => Pimeloyl-[acyl-carrier protein]. Reaction R09725. No gene is listed for this step.

[Ubiquinone biosynthesis, O2-independent, prokaryotes, chorismate (+ polyprenyl-PP) => ubiquinol (module M00989, partly present)]
(1) Chorismate <=> 4-Hydroxybenzoate. Reaction R01302. No gene is listed for this step.
(2) 4-Hydroxybenzoate + all-trans-Polyprenyl diphosphate => 4-Hydroxy-3-polyprenylbenzoate. all-trans-Polyprenyl diphosphate + 4-Hydroxybenzoate <=> 4-Hydroxy-3-polyprenylbenzoate + Diphosphate (R05000, EC 2.5.1.39). Catalysed by 4-hydroxybenzoate polyprenyltransferase: ubiA (TX73_005920).
(3) 4-Hydroxy-3-polyprenylbenzoate => 2-Polyprenylphenol. 2-Polyprenylphenol + CO2 <=> 4-Hydroxy-3-polyprenylbenzoate (R04985, EC 4.1.1.98). Catalysed by 4-hydroxy-3-polyprenylbenzoate decarboxylase: TX73_004800; flavin prenyltransferase: TX73_004795.
(4) 2-Polyprenylphenol => 2-Polyprenyl-6-hydroxyphenol. 2-Polyprenylphenol + Prephenate + Acceptor <=> 2-Polyprenyl-6-hydroxyphenol + Phenylpyruvate + CO2 + Reduced acceptor (R13439, EC 1.97.1.15). Catalysed by 2-(all-trans-polyprenyl)phenol 6-hydroxylase (prephenate) UbiU: TX73_004810; 2-(all-trans-polyprenyl)phenol 6-hydroxylase (prephenate) UbiV: TX73_004815.
(5) 2-Polyprenyl-6-hydroxyphenol => 2-Polyprenyl-6-methoxyphenol. 2-Polyprenyl-6-hydroxyphenol + S-Adenosyl-L-methionine <=> 2-Polyprenyl-6-methoxyphenol + S-Adenosyl-L-homocysteine (R08769, EC 2.1.1.222). Catalysed by 2-polyprenyl-6-hydroxyphenyl methylase / 3-demethylubiquinone-9 3-methyltransferase: TX73_003120.
(6) 2-Polyprenyl-6-methoxyphenol => 2-Methoxy-6-all-trans-polyprenyl-1,4-benzoquinol. 2-Polyprenyl-6-methoxyphenol + Prephenate + Acceptor <=> 2-Methoxy-6-all-trans-polyprenyl-1,4-benzoquinol + Phenylpyruvate + CO2 + Reduced acceptor (R13440, EC 1.97.1.15). Catalysed by 2-(all-trans-polyprenyl)phenol 6-hydroxylase (prephenate) UbiU: TX73_004810; 2-(all-trans-polyprenyl)phenol 6-hydroxylase (prephenate) UbiV: TX73_004815.
(7) 2-Methoxy-6-all-trans-polyprenyl-1,4-benzoquinol => 5-Methoxy-2-methyl-3-(all-trans-polyprenyl)benzene-1,4-diol. S-Adenosyl-L-methionine + 2-Methoxy-6-all-trans-polyprenyl-1,4-benzoquinol <=> S-Adenosyl-L-homocysteine + 5-Methoxy-2-methyl-3-(all-trans-polyprenyl)benzene-1,4-diol (R09737, EC 2.1.1.201). Catalysed by demethylmenaquinone methyltransferase / 2-methoxy-6-polyprenyl-1,4-benzoquinol methylase: ubiE (TX73_000430).
(8) 5-Methoxy-2-methyl-3-(all-trans-polyprenyl)benzene-1,4-diol => 3-Demethylubiquinol. 5-Methoxy-2-methyl-3-(all-trans-polyprenyl)benzene-1,4-diol + Prephenate + Acceptor <=> 3-Demethylubiquinol + Phenylpyruvate + CO2 + Reduced acceptor (R13441, EC 1.97.1.15). Catalysed by 2-(all-trans-polyprenyl)phenol 6-hydroxylase (prephenate) UbiU: TX73_004810; 2-(all-trans-polyprenyl)phenol 6-hydroxylase (prephenate) UbiV: TX73_004815.
(9) 3-Demethylubiquinol => Ubiquinol. S-Adenosyl-L-methionine + 3-Demethylubiquinol <=> S-Adenosyl-L-homocysteine + Ubiquinol (R12657, EC 2.1.1.64). Catalysed by 2-polyprenyl-6-hydroxyphenyl methylase / 3-demethylubiquinone-9 3-methyltransferase: TX73_003120.

[De novo pyrimidine biosynthesis, glutamine (+ PRPP) => UMP (module M00051, partly present)]
(1) L-Glutamine => Carbamoyl phosphate. 2 ATP + L-Glutamine + HCO3- + H2O <=> 2 ADP + Orthophosphate + L-Glutamate + Carbamoyl phosphate (R00575, EC 6.3.5.5). Catalysed by carbamoyl-phosphate synthase large subunit: carB (TX73_021090); carbamoyl-phosphate synthase small subunit: carA (TX73_006555).
(2) Carbamoyl phosphate => N-Carbamoyl-L-aspartate. Carbamoyl phosphate + L-Aspartate <=> Orthophosphate + N-Carbamoyl-L-aspartate (R01397, EC 2.1.3.2). Catalysed by aspartate carbamoyltransferase catalytic subunit: TX73_016120.
(3) N-Carbamoyl-L-aspartate => (S)-Dihydroorotate. (S)-Dihydroorotate + H2O <=> N-Carbamoyl-L-aspartate (R01993, EC 3.5.2.3). Catalysed by dihydroorotase: TX73_005495, TX73_016125.
(4) (S)-Dihydroorotate => Orotate. (S)-Dihydroorotate + Quinone <=> Orotate + Hydroquinone (R01868, EC 1.3.5.2). Catalysed by dihydroorotate dehydrogenase: TX73_004110.
(5) Orotate + 5-Phospho-alpha-D-ribose 1-diphosphate => Orotidine 5'-phosphate. Orotidine 5'-phosphate + Diphosphate <=> Orotate + 5-Phospho-alpha-D-ribose 1-diphosphate (R01870, EC 2.4.2.10). Catalysed by orotate phosphoribosyltransferase: pyrE (TX73_024550).
(6) Orotidine 5'-phosphate => UMP. Orotidine 5'-phosphate <=> UMP + CO2 (R00965, EC 4.1.1.23). Catalysed by orotidine-5'-phosphate decarboxylase: pyrF (TX73_001750).

[Thiamine biosynthesis, prokaryotes, AIR (+ DXP/glycine) => TMP/TPP (module M00895, partly present)]
(1) Sulfur-carrier protein => Adenylyl-[sulfur-carrier protein]. Reaction R07459. No gene is listed for this step.
(2) Adenylyl-[sulfur-carrier protein] => Thiocarboxy-[sulfur-carrier protein]. Reaction R07461. No gene is listed for this step.
(3) New starting compound: Glycine => Iminoglycine. Glycine + Oxygen <=> Iminoglycine + Hydrogen peroxide (R07463, EC 1.4.3.19). Catalysed by glycine oxidase: TX73_018520.
(4) 1-Deoxy-D-xylulose 5-phosphate + Iminoglycine + Thiocarboxy-[sulfur-carrier protein] => 2-[(2R,5Z)-2-Carboxy-4-methylthiazol-5(2H)-ylidene]ethyl phosphate. 1-Deoxy-D-xylulose 5-phosphate + Iminoglycine + Thiocarboxy-[sulfur-carrier protein] <=> 2-[(2R,5Z)-2-Carboxy-4-methylthiazol-5(2H)-ylidene]ethyl phosphate + Sulfur-carrier protein + 2 H2O (R10247, EC 2.8.1.10). Catalysed by thiazole synthase: TX73_018530.
(5) 2-[(2R,5Z)-2-Carboxy-4-methylthiazol-5(2H)-ylidene]ethyl phosphate => 2-(2-Carboxy-4-methylthiazol-5-yl)ethyl phosphate. Reaction R09977. No gene is listed for this step.
(6) New starting compound: Aminoimidazole ribotide => 4-Amino-2-methyl-5-(phosphooxymethyl)pyrimidine. Aminoimidazole ribotide + S-Adenosyl-L-methionine <=> 4-Amino-2-methyl-5-(phosphooxymethyl)pyrimidine + 5'-Deoxyadenosine + L-Methionine + Formate + CO (R03472, EC 4.1.99.17). Catalysed by phosphomethylpyrimidine synthase: thiC (TX73_018540).
(7) 4-Amino-2-methyl-5-(phosphooxymethyl)pyrimidine => 4-Amino-5-hydroxymethyl-2-methylpyrimidine diphosphate. ATP + 4-Amino-2-methyl-5-(phosphooxymethyl)pyrimidine <=> ADP + 4-Amino-5-hydroxymethyl-2-methylpyrimidine diphosphate (R04509, EC 2.7.4.7). Catalysed by hydroxymethylpyrimidine/phosphomethylpyrimidine kinase: thiD (TX73_020570).
(8) 4-Amino-5-hydroxymethyl-2-methylpyrimidine diphosphate + 2-(2-Carboxy-4-methylthiazol-5-yl)ethyl phosphate => Thiamin monophosphate. 4-Amino-5-hydroxymethyl-2-methylpyrimidine diphosphate + 2-(2-Carboxy-4-methylthiazol-5-yl)ethyl phosphate <=> Thiamin monophosphate + Diphosphate + CO2 (R10712, EC 2.5.1.3). Catalysed by thiamine-phosphate pyrophosphorylase: TX73_004840, TX73_018535.
(9) Thiamin monophosphate => Thiamin diphosphate. ATP + Thiamin monophosphate <=> ADP + Thiamin diphosphate (R00617, EC 2.7.4.16). Catalysed by thiamine-monophosphate kinase: thiL (TX73_014145).

[Pyridoxal phosphate biosynthesis, erythrose-4P => pyridoxal-P (module M00124, partly present)]
(1) D-Erythrose 4-phosphate <=> 4-Phospho-D-erythronate. Reaction R01825. No gene is listed for this step.
(2) 4-Phospho-D-erythronate <=> 2-Oxo-3-hydroxy-4-phosphobutanoate. Reaction R04210. No gene is listed for this step.
(3) 2-Oxo-3-hydroxy-4-phosphobutanoate <=> O-Phospho-4-hydroxy-L-threonine. O-Phospho-4-hydroxy-L-threonine + 2-Oxoglutarate <=> 2-Oxo-3-hydroxy-4-phosphobutanoate + L-Glutamate (R05085, EC 2.6.1.52). Catalysed by phosphoserine aminotransferase: TX73_022330.
(4) O-Phospho-4-hydroxy-L-threonine => 2-Amino-3-oxo-4-phosphonooxybutyrate. O-Phospho-4-hydroxy-L-threonine + NAD+ <=> 2-Amino-3-oxo-4-phosphonooxybutyrate + NADH + H+ (R05681, EC 1.1.1.262). Catalysed by 4-hydroxythreonine-4-phosphate dehydrogenase: pdxA (TX73_015855).
(5) 2-Amino-3-oxo-4-phosphonooxybutyrate => 3-Amino-2-oxopropyl phosphate. 2-Amino-3-oxo-4-phosphonooxybutyrate <=> 3-Amino-2-oxopropyl phosphate + CO2 (R07406, EC 1.1.1.262). Catalysed by 4-hydroxythreonine-4-phosphate dehydrogenase: pdxA.
(6) 3-Amino-2-oxopropyl phosphate => Pyridoxine phosphate. 3-Amino-2-oxopropyl phosphate + 1-Deoxy-D-xylulose 5-phosphate <=> Pyridoxine phosphate + Orthophosphate + 2 H2O (R05838, EC 2.6.99.2). Catalysed by pyridoxine 5-phosphate synthase: TX73_013960.
(7) Pyridoxine phosphate => Pyridoxal phosphate. Pyridoxine phosphate + Oxygen <=> Hydrogen peroxide + Pyridoxal phosphate (R00278, EC 1.4.3.5). Catalysed by pyridoxamine 5'-phosphate oxidase: pdxH (TX73_006145).

[Pantothenate biosynthesis, valine/L-aspartate => pantothenate (module M00119, partly present)]
(1) L-Valine <=> 3-Methyl-2-oxobutanoic acid. L-Valine + 2-Oxoglutarate <=> 3-Methyl-2-oxobutanoic acid + L-Glutamate (R01214, EC 2.6.1.42). Catalysed by branched-chain amino acid aminotransferase: TX73_022650, TX73_023855.
(2) 3-Methyl-2-oxobutanoic acid => 2-Dehydropantoate. 5,10-Methylenetetrahydrofolate + 3-Methyl-2-oxobutanoic acid + H2O <=> Tetrahydrofolate + 2-Dehydropantoate (R01226, EC 2.1.2.11). Catalysed by 3-methyl-2-oxobutanoate hydroxymethyltransferase: panB (TX73_016025).
(3) 2-Dehydropantoate => (R)-Pantoate. (R)-Pantoate + NADP+ <=> 2-Dehydropantoate + NADPH + H+ (R02472, EC 1.1.1.169). Catalysed by 2-dehydropantoate 2-reductase: panE (TX73_000105), TX73_010015, TX73_023700.
(4) New starting compound: L-Aspartate => beta-Alanine. Reaction R00489. No gene is listed for this step.
(5) (R)-Pantoate + beta-Alanine => Pantothenate. ATP + (R)-Pantoate + beta-Alanine <=> AMP + Diphosphate + Pantothenate (R02473, EC 6.3.2.1). Catalysed by pantoate--beta-alanine ligase: panC (TX73_016310).

[C1-unit interconversion, prokaryotes (module M00140, partly present)]
(1) Tetrahydrofolate => 5,10-Methylenetetrahydrofolate. 5,10-Methylenetetrahydrofolate + Glycine + H2O <=> Tetrahydrofolate + L-Serine (R00945, EC 2.1.2.1). Catalysed by glycine hydroxymethyltransferase: TX73_014115, TX73_014480.
(2) 5,10-Methylenetetrahydrofolate <=> 5,10-Methenyltetrahydrofolate. 5,10-Methylenetetrahydrofolate + NADP+ <=> 5,10-Methenyltetrahydrofolate + NADPH (R01220, EC 1.5.1.5). Catalysed by methylenetetrahydrofolate dehydrogenase (NADP+) / methenyltetrahydrofolate cyclohydrolase: folD (TX73_002145).
(3) 5,10-Methenyltetrahydrofolate <=> 10-Formyltetrahydrofolate. 5,10-Methenyltetrahydrofolate + H2O <=> 10-Formyltetrahydrofolate + H+ (R01655, EC 3.5.4.9). Catalysed by methylenetetrahydrofolate dehydrogenase (NADP+) / methenyltetrahydrofolate cyclohydrolase: folD.
(4) 10-Formyltetrahydrofolate => Tetrahydrofolate. Reaction R00943. No gene is listed for this step.

[Further reactions]
* Demethylmenaquinol => Menaquinol. Demethylmenaquinol + S-Adenosyl-L-methionine <=> Menaquinol + S-Adenosyl-L-homocysteine (R09736, EC 2.1.1.163). Catalysed by demethylmenaquinone methyltransferase / 2-methoxy-6-polyprenyl-1,4-benzoquinol methylase: ubiE.
* 2-Polyprenyl-6-methoxyphenol => 2-Methoxy-6-all-trans-polyprenyl-1,4-benzoquinol. 2-Polyprenyl-6-methoxyphenol + Oxygen <=> 2-Methoxy-6-all-trans-polyprenyl-1,4-benzoquinol + H2O (R12658, EC 1.14.13.-). Catalysed by 2-octaprenyl-6-methoxyphenol hydroxylase: TX73_001410, TX73_013845.
* Coproporphyrin III => Fe-coproporphyrin III. Fe-coproporphyrin III + 2 H+ <=> Coproporphyrin III + Fe2+ (R11329, EC 4.99.1.9). Catalysed by protoporphyrin/coproporphyrin ferrochelatase: hemH.
* D-Mannose 1-phosphate => GDP-mannose. GTP + D-Mannose 1-phosphate <=> Diphosphate + GDP-mannose (R00885, EC 2.7.7.13). Catalysed by mannose-1-phosphate guanylyltransferase: TX73_020315.
* Glycine => 5-Aminolevulinate. Succinyl-CoA + Glycine <=> 5-Aminolevulinate + CoA + CO2 (R00830, EC 2.3.1.37). Catalysed by 5-aminolevulinate synthase: hemA (TX73_004400), hemA (TX73_007985).
* Sirohydrochlorin => Siroheme. Siroheme + 2 H+ <=> Fe2+ + Sirohydrochlorin (R02864, EC 4.99.1.4). Catalysed by uroporphyrin-III C-methyltransferase / precorrin-2 dehydrogenase / sirohydrochlorin ferrochelatase: cysG.
* D-Glucose 1-phosphate => UDP-glucose. UTP + D-Glucose 1-phosphate <=> Diphosphate + UDP-glucose (R00289, EC 2.7.7.9). Catalysed by UTP--glucose-1-phosphate uridylyltransferase: galU (TX73_004570).
* UDP-glucose => UDP-glucuronate. UDP-glucose + H2O + 2 NAD+ <=> UDP-glucuronate + 2 NADH + 2 H+ (R00286, EC 1.1.1.22). Catalysed by UDPglucose 6-dehydrogenase: TX73_020820.
* L-Gulonate => L-Gulono-1,4-lactone. L-Gulono-1,4-lactone + H2O <=> L-Gulonate (R02933, EC 3.1.1.17). Catalysed by gluconolactonase: TX73_018780.
* Thiamin monophosphate => Thiamine. Thiamin monophosphate + H2O <=> Thiamine + Orthophosphate (R02135, EC 3.1.3.1). Catalysed by alkaline phosphatase: TX73_002035.
* 3-Aminopropanal => beta-Alanine. 3-Aminopropanal + NAD+ + H2O <=> beta-Alanine + NADH + H+ (R00904, EC 1.2.1.3). Catalysed by aldehyde dehydrogenase (NAD+): TX73_011105.
* 8-Amino-7-(carboxyamino)nonanoate => Dethiobiotin. 8-Amino-7-(carboxyamino)nonanoate + ATP <=> Dethiobiotin + ADP + Orthophosphate (R12934, EC 6.3.3.3). Catalysed by dethiobiotin synthetase: bioD.
* Phylloquinone => Phylloquinol. Phylloquinone + NADH + H+ <=> Phylloquinol + NAD+ (R03816, EC 1.6.5.2). Catalysed by NAD(P)H dehydrogenase (quinone): TX73_024660; NAD(P)H dehydrogenase (quinone): wrbA (TX73_004690); NAD(P)H dehydrogenase (quinone): TX73_013995.
* Heme => Heme O. Heme + H2O + trans,trans-Farnesyl diphosphate <=> Heme O + Diphosphate (R07411, EC 2.5.1.141). Catalysed by heme o synthase: TX73_004295.
* Heme O => Heme A. Heme O + H2O + 2 Acceptor <=> Heme A + 2 Reduced acceptor (R07412, EC 1.17.99.9). Catalysed by heme a synthase: TX73_014290.
* GTP => 7,8-Dihydroneopterin 3'-triphosphate. GTP + H2O <=> 7,8-Dihydroneopterin 3'-triphosphate + Formate (R00424, EC 3.5.4.16). Catalysed by GTP cyclohydrolase IA: folE.
* 7,8-Dihydroneopterin 3'-triphosphate => 6-Pyruvoyltetrahydropterin. 7,8-Dihydroneopterin 3'-triphosphate <=> 6-Pyruvoyltetrahydropterin + Triphosphate (R04286, EC 4.2.3.12). Catalysed by 6-pyruvoyltetrahydropterin/6-carboxytetrahydropterin synthase: queD (TX73_008525).
* 4-Methyl-5-(2-phosphooxyethyl)thiazole + 4-Amino-5-hydroxymethyl-2-methylpyrimidine diphosphate => Thiamin monophosphate. 4-Amino-5-hydroxymethyl-2-methylpyrimidine diphosphate + 4-Methyl-5-(2-phosphooxyethyl)thiazole <=> Diphosphate + Thiamin monophosphate (R03223, EC 2.5.1.3). Catalysed by thiamine-phosphate pyrophosphorylase: TX73_004840, TX73_018535.
* Menaquinone => Menaquinol. Menaquinone + H+ + NADH <=> Menaquinol + NAD+ (R02964, EC 1.6.5.2). Catalysed by NAD(P)H dehydrogenase (quinone): TX73_024660; NAD(P)H dehydrogenase (quinone): wrbA; NAD(P)H dehydrogenase (quinone): TX73_013995.
* NAD+ => NADP+. ATP + NAD+ <=> ADP + NADP+ (R00104, EC 2.7.1.23). Catalysed by NAD+ kinase: TX73_017450.
* Dihydrofolate <=> Folate. Dihydrofolate + NAD+ <=> Folate + NADH + H+ (R02235, EC 1.5.1.3). Catalysed by dihydrofolate reductase: TX73_018085.
* Folate => Tetrahydrofolate. Tetrahydrofolate + 2 NAD+ <=> Folate + 2 NADH + 2 H+ (R00937, EC 1.5.1.3). Catalysed by dihydrofolate reductase: TX73_018085.
* Tetrahydrofolate <=> THF-L-glutamate. ATP + Tetrahydrofolate + L-Glutamate <=> ADP + Orthophosphate + THF-L-glutamate (R00942, EC 6.3.2.17). Catalysed by dihydrofolate synthase / folylpolyglutamate synthase: TX73_000375.
* Folate => Tetrahydrofolate. Tetrahydrofolate + 2 NADP+ <=> Folate + 2 NADPH + 2 H+ (R00940, EC 1.5.1.3). Catalysed by dihydrofolate reductase: TX73_018085.
* Dihydrofolate <=> Folate. Dihydrofolate + NADP+ <=> Folate + NADPH + H+ (R02236, EC 1.5.1.3). Catalysed by dihydrofolate reductase: TX73_018085.
* UDP-glucuronate <=> UDP-D-galacturonate (R01385, EC 5.1.3.6). Catalysed by UDP-glucuronate 4-epimerase: TX73_020625.
* 4-Amino-5-hydroxymethyl-2-methylpyrimidine => 4-Amino-2-methyl-5-(phosphooxymethyl)pyrimidine. ATP + 4-Amino-5-hydroxymethyl-2-methylpyrimidine <=> ADP + 4-Amino-2-methyl-5-(phosphooxymethyl)pyrimidine (R03471, EC 2.7.1.49). Catalysed by hydroxymethylpyrimidine/phosphomethylpyrimidine kinase: thiD.
* Enzyme N6-(dihydrolipoyl)lysine <=> Enzyme N6-(lipoyl)lysine. Enzyme N6-(dihydrolipoyl)lysine + NAD+ <=> Enzyme N6-(lipoyl)lysine + NADH + H+ (R07618, EC 1.8.1.4). Catalysed by dihydrolipoyl dehydrogenase: lpdA (TX73_000960), lpdA (TX73_014835).
* Pyridoxal <=> Pyridoxal phosphate. ATP + Pyridoxal <=> ADP + Pyridoxal phosphate (R00174, EC 2.7.1.35). Catalysed by pyridoxine kinase: pdxY (TX73_014495).
* L-Methionine => S-Adenosyl-L-methionine. Orthophosphate + Diphosphate + S-Adenosyl-L-methionine <=> ATP + L-Methionine + H2O (R00177, EC 2.5.1.6). Catalysed by S-adenosylmethionine synthetase: metK (TX73_020810).
* Cob(I)alamin => Cobamide coenzyme. ATP + Cob(I)alamin <=> Triphosphate + Cobamide coenzyme (R01492, EC 2.5.1.17). Catalysed by cob(I)alamin adenosyltransferase: cobO, TX73_024685.
* Pyridoxine <=> Pyridoxine phosphate. ATP + Pyridoxine <=> ADP + Pyridoxine phosphate (R01909, EC 2.7.1.35). Catalysed by pyridoxine kinase: pdxY.
* 3-(4-Hydroxyphenyl)pyruvate => Homogentisate. 3-(4-Hydroxyphenyl)pyruvate + Oxygen <=> Homogentisate + CO2 (R02521, EC 1.13.11.27). Catalysed by 4-hydroxyphenylpyruvate dioxygenase: hppD (TX73_000025).
* L-Cysteine => [Enzyme]-S-sulfanylcysteine. [Enzyme]-cysteine + L-Cysteine <=> [Enzyme]-S-sulfanylcysteine + L-Alanine (R07460, EC 2.8.1.7). Catalysed by cysteine desulfurase: TX73_012735, nifS (TX73_023935).
* Reduced FMN => Dimethylbenzimidazole. Reduced FMN + Oxygen <=> Dimethylbenzimidazole + D-Erythrose 4-phosphate + H2O (R09083, EC 1.13.11.79). Catalysed by 5,6-dimethylbenzimidazole synthase: bluB (TX73_003680).
* 7,8-Dihydrobiopterin => Tetrahydrobiopterin. Tetrahydrobiopterin + NADP+ <=> 7,8-Dihydrobiopterin + NADPH + H+ (R11765, EC 1.5.1.3). Catalysed by dihydrofolate reductase: TX73_018085.
* THF-polyglutamate <=> THF-polyglutamate. ATP + THF-polyglutamate(n) + L-Glutamate <=> ADP + Orthophosphate + THF-polyglutamate(n+1) (R04241, EC 6.3.2.17). Catalysed by dihydrofolate synthase / folylpolyglutamate synthase: TX73_000375.

[Other genes on the map]
* TX73_004805: SCP2 sterol-binding domain-containing protein [K24843]

[Modules complete in this genome]
* Tetrahydrofolate biosynthesis, GTP => THF (M00126)
* Adenine ribonucleotide biosynthesis, IMP => ADP,ATP (M00049)
* Pyrimidine ribonucleotide biosynthesis, UMP => UDP/UTP,CDP/CTP (M00052)
* NAD biosynthesis, aspartate => quinolinate => NAD (M00115)
* Glutathione biosynthesis, glutamate => glutathione (M00118)
* Coenzyme A biosynthesis, pantothenate => CoA (M00120)
* Cobalamin biosynthesis, cobyrinate a,c-diamide => cobalamin (M00122)
* Biotin biosynthesis, pimeloyl-ACP/CoA => biotin (M00123)
* Lipoic acid biosynthesis, plants and bacteria, octanoyl-ACP => dihydrolipoyl-E2/H (M00881)
* Molybdenum cofactor biosynthesis, GTP => molybdenum cofactor (M00880)
